formaldehyde oxidation II (glutathione-dependent) in an organism or community that the file does not name
Subsystem of bin_084 (David-Lee86/min-com-choc), a genome-scale metabolic model of an organism or community that the file does not name. It holds 3 reactions and 1 gene.

- S-(hydroxymethyl)glutathione + NAD(P)+ → S-formylglutathione + NAD(P)H + H+ in the cytosol. S-(hydroxymethyl)glutathione dehydrogenase, encoded by bin_084_contig2_108919_109806_-.
- S-formylglutathione + H2O → H+ + formate + glutathione in the cytosol. S-Formylglutathione hydrolase, no gene assigned.
- formaldehyde + glutathione → S-(hydroxymethyl)glutathione in the cytosol. S-(hydroxymethyl)glutathione synthase, no gene assigned.